Ubiquinone and other terpenoid-quinone biosynthesis in Streptococcus agalactiae GB00264
Subsystem of AGORA2 Streptococcus agalactiae GB00264, a genome-scale metabolic model of Streptococcus agalactiae GB00264, version 2.01. It holds 20 reactions and 4 genes.

- chorismate => 4-hydroxybenzoate + Pyruvate in the cytosol. Chorismate pyruvate lyase (EC 4.1.3.40), no gene assigned. MetaNetX MNXR1161.
- 4-hydroxybenzoate + all-trans-Octaprenyl diphosphate => 3-Octaprenyl-4-hydroxybenzoate + Diphosphate in the cytosol. Hydroxybenzoate octaprenyltransferase (EC 2.5.1.39), no gene assigned. MetaNetX MNXR55621.
- 3-Octaprenyl-4-hydroxybenzoate + H+ => 2-Octaprenylphenol + CO2 in the cytosol. Octaprenyl-hydroxybenzoate decarboxylase (EC 4.1.1.-), no gene assigned. MetaNetX MNXR3978.
- 2-Octaprenylphenol + 2 ATP + 3 H2O + NAD+ => 2-Octaprenyl-6-hydroxyphenol + 2 ADP + 3 H+ + NADH + 2 phosphate in the cytosol. 2-Octaprenylphenol hydroxylase (anaerobic), no gene assigned. MetaNetX MNXR3981.
- 2-Octaprenyl-6-hydroxyphenol + S-Adenosyl-L-methionine => 2-Octaprenyl-6-methoxyphenol + S-Adenosyl-L-homocysteine + H+ in the cytosol. 2-octaprenyl-6-hydroxyphenol methylase (EC 2.1.1.222, 2.1.1.64), no gene assigned. MetaNetX MNXR3953.
- 2-Octaprenyl-6-methoxyphenol + 2 ATP + 3 H2O + NAD+ => 2-Octaprenyl-6-methoxy-1,4-benzoquinol + 2 ADP + 3 H+ + NADH + 2 phosphate in the cytosol. 2-octaprenyl-6-methoxyphenol hydroxylase (anaerobic) (EC 1.14.13.-), no gene assigned.
- 2-Octaprenyl-6-methoxy-1,4-benzoquinol + S-Adenosyl-L-methionine => 2-Octaprenyl-3-methyl-6-methoxy- 1,4-benzoquinol + S-Adenosyl-L-homocysteine + H+ in the cytosol. 2-Octaprenyl-6-methoxy-benzoquinol methylase (EC 2.1.1.201), no gene assigned. MetaNetX MNXR69584.
- 2-Octaprenyl-3-methyl-6-methoxy- 1,4-benzoquinol + 2 ATP + 3 H2O + NAD+ => 2-Octaprenyl-3-methyl-5-hydroxy-6-methoxy-1,4-benzoquinol + 2 ADP + 3 H+ + NADH + 2 phosphate in the cytosol. 2-Octaprenyl-3-methyl-6-methoxy-1,4-benzoquinol hydroxylase (anaerobic) (EC 1.14.13.-), no gene assigned. MetaNetX MNXR69587.
- 2-Octaprenyl-3-methyl-5-hydroxy-6-methoxy-1,4-benzoquinol + S-Adenosyl-L-methionine => S-Adenosyl-L-homocysteine + H+ + Ubiquinol-8 in the cytosol. 3-Dimethylubiquinonol 3-methyltransferase (EC 2.1.1.64), no gene assigned. MetaNetX MNXR1632.
- S-Adenosyl-L-homocysteine + H+ + Menaquinone 7 => 2-Demethylmenaquinone 7 + S-Adenosyl-L-methionine in the cytosol. S-adenosylmethione:2-demthylmenaquinone methyltransferase (menaquinone 7), reversed (EC 2.1.1.163), no gene assigned. MetaNetX MNXR81103.
- 2-Demethylmenaquinone 7 + CO2 + NADH + Diphosphate => 1,4-Dihydroxy-2-naphthoate + all-trans-Heptaprenyl diphosphate + NAD+ in the cytosol. 1,4-dihydroxy-2-naphthoate polyprenyltransferase (EC 2.5.1.74), no gene assigned. MetaNetX MNXR79883.
- 1,4-Dihydroxy-2-naphthoate + Phytyl diphosphate <=> CO2 + Demethylphylloquinone + H+ + Diphosphate in the cytosol. 1,4-dihydroxy-2-naphthoate octaprenyltransferase (EC 2.5.1.74), encoded by QOR44_RS08485 [WP_000174552.1]. MetaNetX MNXR74896.
- 1,4-Dihydroxy-2-naphthoate + all-trans-Octaprenyl diphosphate => 2-Demethylmenaquinone 8 + CO2 + H+ + Diphosphate in the cytosol. 1,4-dihydroxy-2-naphthoate octaprenyltransferase, encoded by 1154913.3.1470.peg.
- 2-Demethylmenaquinone 8 + S-Adenosyl-L-methionine <=> S-Adenosyl-L-homocysteine + H+ + Menaquinone 8 in the cytosol. S-adenosylmethione:2-demthylmenaquinone methyltransferase (menaquinone 8), encoded by 1154913.3.2030.peg or 1154913.3.2032.peg. MetaNetX MNXR68360.
- 1,4-Dihydroxy-2-naphthoate + H+ + all-trans-Octaprenyl diphosphate => 2-Demethylmenaquinol 8 + CO2 + Diphosphate in the cytosol. 1,4-dihydroxy-2-naphthoate octaprenyltransferase (EC 2.5.1.74), encoded by QOR44_RS08485 [WP_000174552.1]. MetaNetX MNXR55224.
- 2-Oxoglutarate + H+ + Isochorismate <=> 2-Succinyl-6-hydroxy-2,4-cyclohexadiene-1-carboxylate + CO2 + Pyruvate in the cytosol. 2 succinyl 6 hydroxy 2 4 cyclohexadiene 1 carboxylate synthase (EC 4.2.99.20, 2.2.1.9), no gene assigned. MetaNetX MNXR27537.
- 2-Succinyl-6-hydroxy-2,4-cyclohexadiene-1-carboxylate => H2O + o-Succinylbenzoate in the cytosol. O-succinylbenzoate-CoA synthase (EC 4.2.1.-), no gene assigned. MetaNetX MNXR4945.
- ATP + CoA + o-Succinylbenzoate => AMP + Diphosphate + O-Succinylbenzoyl-CoA in the cytosol. o-succinylbenzoate-CoA ligase (EC 6.2.1.26), no gene assigned. MetaNetX MNXR4944.
- O-Succinylbenzoyl-CoA => CoA + 1,4-Dihydroxy-2-naphthoate in the cytosol. naphthoate synthase (EC 4.1.3.36), no gene assigned. MetaNetX MNXR3857.
- chorismate <=> Isochorismate in the cytosol. isochorismate synthase (EC 5.4.99.6), no gene assigned. MetaNetX MNXR3070.

Genes: 1154913.3.2030.peg, 1154913.3.2032.peg, QOR44_RS08485, 1154913.3.1470.peg